AGORA2 Escherichia coli 2731150: Nucleotide sugar metabolism
Organism: Escherichia coli 2731150
6 reactions and 21 genes.

- D-Glucose 1-phosphate + GTP + H+ → GDP-glucose + Diphosphate in the cytosol. GTP:alpha-D-glucose-1-phosphate guanylyltransferase, encoded by WP_000011603.1 or EC2731150_RS07215.
- CDP-3,6-dideoxy-D-glucose ⇌ CDP-3,6-dideoxy-D-mannose in the cytosol. CDP-3,6-dideoxy-D-glucose 2-epimerase, encoded by EC2731150_RS13400 or WP_000734419.1 or WP_024169878.1 or EC2731150_RS23550.
- ADP + D-Glucose 1-phosphate + H+ ⇌ ADP alpha-D-glucoside(2-) + phosphate in the cytosol. ADP:glucose-1-phosphate adenylyltransferase, encoded by WP_001090386.1.
- dTTP + D-Glucose 1-phosphate + H+ → dTDP-glucose(2-) + Diphosphate in the cytosol. Glucose-1-Phosphate Thymidylyltransferase (EC 2.7.7.24), encoded by WP_000166786.1 or EC2731150_RS03895 or EC2731150_RS13440 or EC2731150_RS01750 or EC2731150_RS23565 or WP_001735403.1. MetaNetX MNXR69063.
- dTDP-glucose(2-) → dTDP-4-dehydro-6-deoxy-alpha-D-glucose(2-) + H2O in the cytosol. DTDPglucose 4, 6-Dehydratase (EC 4.2.1.46), encoded by WP_000699428.1 or WP_001734776.1 or EC2731150_RS23560 or EC2731150_RS01740 or EC2731150_RS13450 or WP_001226602.1. MetaNetX MNXR5009.
- ATP + alpha-D-Ribose 5-phosphate ⇌ ADP + H+ + D-Ribose 1,5-bisphosphate in the cytosol. ATP:D-ribose-5-phosphate 1-phosphotransferase, encoded by WP_000068089.1 or EC2731150_RS09030.